Vitamin B12 metabolism in Enterococcus faecalis T3
Subsystem of AGORA2 Enterococcus faecalis T3, a genome-scale metabolic model of Enterococcus faecalis T3, version 2.01. It holds 11 reactions and 2 genes.

1. adenosylcobinamide amidohydrolase, EC 3.5.1.90
   adenosyl-cobyric acid + 1-Aminopropan-2-ol ⇌ Adenosyl cobinamide + Water  (cytosol)
   Genes: WP_002358005.1

2. Adenosyl cobinamide kinase, EC 2.7.1.156
   Adenosyl cobinamide + ATP → Adenosyl cobinamide phosphate + ADP + proton  (cytosol)

3. Adenosyl cobinamide phosphate guanyltransferase, EC 2.7.1.156
   Adenosyl cobinamide phosphate + GTP + proton → Adenosine-GDP-cobinamide + Diphosphate  (cytosol)

4. Adenosylcobalamin 5-phosphate synthase, EC 3.1.3.73
   Adenosine-GDP-cobinamide + N1-(alpha-D-ribosyl)-5,6-dimethylbenzimidazole → Adenosylcobalamin + GMP + proton  (cytosol)

5. Cobinamide adenyltransferase, EC 2.5.1.17
   ATP + Cobinamide + proton ⇌ Adenosyl cobinamide + triphosphate(5-)  (cytosol)

6. cob(I)yrinic acid a,c-diamide adenosyltransferase, EC 2.5.1.17
   ATP + Cob(I)yrinate a,c diamide + proton → Adenosyl cobyrinate diamide + triphosphate(5-)  (cytosol)
   Genes: 565638.4.1948_31.peg

7. protoporphyrinogen oxidase (anaerobic), EC 1.3.3.4
   3 Fumarate + Protoporphyrinogen IX → Protoporphyrin + 3 Succinate  (cytosol)

8. alpha-ribazole 5-phosphate phosphatase, EC 3.1.3.-
   N1-(5-Phospho-alpha-D-ribosyl)-5,6-dimethylbenzimidazole + Water → hydrogenphosphate + N1-(alpha-D-ribosyl)-5,6-dimethylbenzimidazole  (cytosol)

9. uroporphyrinogen methyltransferase, EC 2.1.1.107
   2 S-Adenosyl-L-methionine + Uroporphyrinogen III → 2 S-Adenosyl-L-homocysteine + dihydrosirohydrochlorin + proton  (cytosol)

10. sirohydrochlorin dehydrogenase (NAD), EC 1.3.1.76, 2.1.1.107
   dihydrosirohydrochlorin + Nicotinamide adenine dinucleotide → proton + Nicotinamide adenine dinucleotide - reduced + sirohydrochlorin  (cytosol)

11. sirohydrochlorin ferrochelatase, EC 2.1.1.107, 1.3.1.76, 4.99.1.4
   Fe2+ + sirohydrochlorin → 3 proton + Siroheme  (cytosol)

Genes: WP_002358005.1, 565638.4.1948_31.peg